De Novo Triacylglycerol Biosynthesis TG(14:1(9Z)/18:0/20:5(5Z,8Z,11Z,14Z,17Z)) (SMP0064457, PW065467)

Organism: Mus musculus
Category: Metabolic

Description:
A triglyceride (TG, triacylglycerol, TAG, or triacylglyceride) is an ester derived from glycerol and three fatty acids. Triglycerides are the main constituents of body fat in humans and other animals, as well as vegetable fat. They are also present in the blood to enable the bidirectional transference of adipose fat and blood glucose from the liver, and are a major component of human skin oils (Wikipedia). De novo biosynthesis of triglycerides is also known as the phosphatidic acid pathway, and it is mainly associated with the liver and adipose tissue. All membrane-localized enzymes are coloured dark green in the image. First, dihydroxyacetone phosphate (or glycerone phosphate) from glycolysis is used by the cytosolic enzyme glycerol-3-phosphate dehydrogenase [NAD(+)] to synthesize sn-glycerol 3-phosphate. Second, the mitochondrial outer membrane enzyme glycerol-3-phosphate acyltransferase esterifies an acyl-group to the sn-1 position of sn-glycerol 3-phosphate to form 1-acyl-sn-glycerol 3-phosphate (lysophosphatidic acid or LPA). The next three steps are localized to the endoplasmic reticulum membrane. The enzyme 1-acyl-sn-glycerol-3-phosphate acyltransferase converts LPA into phosphatidic acid (1,2-diacyl-sn-glycerol 3-phosphate) by esterifying an acyl-group to the sn-2 position of the glycerol backbone. Next, magnesium-dependent phosphatidate phosphatase catalyzes the conversion of phosphatidic acid into diacylglycerol. Last, the enzyme diacylglycerol O-acyltransferase synthesizes triacylglycerol from diacylglycerol and a fatty acyl-CoA.

Steps:
1. NADH + Dihydroxyacetone phosphate + Hydrogen Ion => NAD + Glycerol 3-phosphate; catalysed by Glycerol-3-phosphate dehydrogenase [NAD(+)], cytoplasmic (Gpd1)
2. Myristoleoyl-CoA + Glycerol 3-phosphate => Coenzyme A + LPA(14:1(9Z)/0:0); catalysed by Glycerol-3-phosphate acyltransferase 1, mitochondrial (Gpam)
3. Transport: LPA(14:1(9Z)/0:0) [Mitochondrial Outer Membrane] => LPA(14:1(9Z)/0:0) [Endoplasmic Reticulum Membrane]
4. Stearoyl-CoA + LPA(14:1(9Z)/0:0) => Coenzyme A + PA(14:1(9Z)/18:0); catalysed by 1-acyl-sn-glycerol-3-phosphate acyltransferase beta (Agpat2)
5. Water + PA(14:1(9Z)/18:0) => DG(14:1(9Z)/18:0/0:0) + Phosphate; catalysed by Phosphatidate phosphatase LPIN1 (Lpin1)
6. Eicosapentaenoyl-CoA + DG(14:1(9Z)/18:0/0:0) => Coenzyme A + TG(14:1(9Z)/18:0/20:5(5Z,8Z,11Z,14Z,17Z)); catalysed by Diacylglycerol O-acyltransferase 1 (Dgat1)

Linked pathways:
Glycolysis via Dihydroxyacetone phosphate

Proteins:
Diacylglycerol O-acyltransferase 1 (Dgat1, Q9Z2A7); Glycerol-3-phosphate acyltransferase 1, mitochondrial (Gpam, Q61586); Phosphatidate phosphatase LPIN1 (Lpin1, Q91ZP3); 1-acyl-sn-glycerol-3-phosphate acyltransferase beta (Agpat2, Q8K3K7); Glycerol-3-phosphate dehydrogenase [NAD(+)], cytoplasmic (Gpd1, P13707)

Metabolites:
Coenzyme A; DG(14:1(9Z)/18:0/0:0); Dihydroxyacetone phosphate; Eicosapentaenoyl-CoA; Glycerol 3-phosphate; Hydrogen Ion; LPA(14:1(9Z)/0:0); Myristoleoyl-CoA; NAD; NADH; PA(14:1(9Z)/18:0); Phosphate; Stearoyl-CoA; TG(14:1(9Z)/18:0/20:5(5Z,8Z,11Z,14Z,17Z)); Water